Path2Models BMID000000142806: Atrazine degradation
Organism: Sinorhizobium meliloti 2011
1 reaction and 3 genes.
The model assigns no subsystems; reactions are grouped by the KEGG pathway of their KEGG reaction, so a group may be only a fragment of its pathway. Arrows are two-way because the pipeline did not curate directions.

reaction | equation | compartment | EC | gene rule | PMID
MNXR5297_i: Urea amidohydrolase | 2 H(+) + urea + H2O <=> CO(2) + 2 NH4(+) | intracellular | 3.5.1.5 | SM2011_c01837 or SM2011_c01939 or SM2011_c01941 | -